Chlorocyclohexane and chlorobenzene degradation in Propionibacterium acnes 6609
Subsystem of Path2Models BMID000000142057, a genome-scale metabolic model of Propionibacterium acnes 6609. It holds 1 reaction and 1 gene.
The model assigns no subsystems; reactions are grouped by the KEGG pathway of their KEGG reaction, so a group may be only a fragment of its pathway. Arrows are two-way because the pipeline did not curate directions.

1. benzene,NADH:oxygene 1,2-oxidoreductase (MNXR7517_i), EC 1.14.12.3
   H(+) + NADH(2-) + benzene + dioxygen ⇌ cis-1,2-dihydrobenzene-1,2-diol + NAD(+)  (intracellular)
   Genes: TIB1ST10_07950